EMBL GEMs Neorickettsia sennetsu str Miyayama: TCA cycle
Organism: Neorickettsia sennetsu str Miyayama
3 reactions and 3 genes.
The model file names no subsystems; reactions are grouped by the subsystem or pathway that their identifiers have in BiGG, VMH, KEGG or MetaCyc, so a group may be only a fragment of its pathway.

1. Pyruvate carboxylase (PC), EC 6.4.1.1
   ATP + Bicarbonate + Pyruvate -> ADP + H+ + Oxaloacetate + Phosphate  (cytosol)
   Genes: WP_011452193.1

2. Pyruvate dehydrogenase (dihydrolipoamide dehydrogenase) reversible (PDHcr), EC 1.8.1.4
   Nicotinamide adenine dinucleotide + Dihydrolipoamide -> H+ + Nicotinamide adenine dinucleotide - reduced + Lipoamide  (cytosol)
   Genes: WP_041917514.1

3. Oxoglutarate dehydrogenase (lipoamide) (AKGDa), EC 1.2.4.2
   2-Oxoglutarate + H+ + Lipoamide <-> CO2 + S Succinyldihydrolipoamide  (cytosol)
   Genes: WP_011451965.1

Genes: WP_011451965.1, WP_011452193.1, WP_041917514.1